Heme synthesis in Thermus scotoductus KI2
Subsystem of AGORA2 Thermus scotoductus KI2, a genome-scale metabolic model of Thermus scotoductus KI2, version 2.01. It holds 9 reactions and 9 genes.

- L-Glutamate 1-semialdehyde ⇌ 5-Amino-4-oxopentanoate in the cytosol. glutamate-1-semialdehyde aminotransferase (EC 5.4.3.8), encoded by N686_RS03290 or N686_RS03020. MetaNetX MNXR2422.
- 2 5-Amino-4-oxopentanoate → 2 Water + proton + Porphobilinogen in the cytosol. Porphobilinogen Synthase (EC 4.2.1.24), encoded by N686_RS07190. Rhea 24067; KEGG R00036; MetaNetX MNXR103095.
- Water + 4 Porphobilinogen → Hydroxymethylbilane + 4 Ammonium in the cytosol. Hydroxymethylbilane Synthase (EC 2.5.1.61, 4.3.1.8), encoded by N686_RS09645. Rhea 13188; KEGG R00084; MetaNetX MNXR100658.
- Hydroxymethylbilane → Water + Uroporphyrinogen III in the cytosol. Uroporphyrinogen-Iii Synthase (EC 4.2.1.75), encoded by N686_RS07390. KEGG R03165; MetaNetX MNXR105139.
- 4 proton + Uroporphyrinogen III → 4 Carbon dioxide + Coproporphyrinogen III in the cytosol. Uroporphyrinogen Decarboxylase (Uroporphyrinogen Iii) (EC 4.1.1.37), encoded by N686_RS05265. KEGG R03197; MetaNetX MNXR105140.
- 3 O2 + 2 Protoporphyrinogen IX → 6 Water + 2 Protoporphyrin in the cytosol. protoporphyrin hydrolase (EC 1.3.3.4), encoded by N686_RS05275. MetaNetX MNXR69777.
- Fe2+ + Protoporphyrin → 2 proton + Protoheme in the cytosol. Ferrochelatase, Cytosol, encoded by N686_RS05270. MetaNetX MNXR70157.
- Farnesyl diphosphate + Water + Protoheme → Heme O + Diphosphate in the cytosol. Heme O synthase (EC 2.5.1.-), encoded by N686_RS09520. MetaNetX MNXR83103.
- UroporphyrinogenI + 4 proton → 4 Carbon dioxide + Coproporphyrinogen I in the cytosol. uroporphyrinogen decarboxylase (uroporphyrinogen I) (EC 4.1.1.37), encoded by N686_RS05265. MetaNetX MNXR5289.